Valine, leucine, and isoleucine metabolism in an organism or community that the file does not name
Subsystem of SRR9220169.asm1 (Gibbons-Lab/2021_microbiome_course_data), a genome-scale metabolic model of an organism or community that the file does not name. It holds 16 reactions and 7 genes.
The model file names no subsystems; reactions are grouped by the subsystem or pathway that their identifiers have in BiGG, VMH, KEGG or MetaCyc, so a group may be only a fragment of its pathway.

- (S)-3-Hydroxyisobutyryl-CoA + H2O → 3-Hydroxy-2-methylpropanoate + Coenzyme A + H+ in the cytosol. 3-hydroxyisobutyryl-CoA hydrolase (EC 3.1.2.4), no gene assigned.
- 2 Isobutyryl-CoA + O2 → 2 2-Methylprop-2-enoyl-CoA + 2 H2O in the cytosol. Acyl CoA dehydrogenase  isobutyryl CoA (EC 1.3.99.2), no gene assigned.
- (R)-2,3-Dihydroxy-3-methylpentanoate → (S)-3-Methyl-2-oxopentanoate + H2O in the cytosol. Dihydroxy-acid dehydratase (2,3-dihydroxy-3-methylpentanoate) (EC 4.2.1.9), no gene assigned.
- 2-Oxoglutarate + L-Isoleucine ⇌ (S)-3-Methyl-2-oxopentanoate + L-Glutamate in the cytosol. Isoleucine transaminase (EC 2.6.1.42), encoded by k141_9_169.
- 2-Oxoglutarate + L-Leucine ⇌ 4-Methyl-2-oxopentanoate + L-Glutamate in the cytosol. Leucine transaminase (EC 2.6.1.42, 2.6.1.6, 2.6.1.67), encoded by k141_9_169.
- 2-Oxoglutarate + L-Valine ⇌ 3-Methyl-2-oxobutanoate + L-Glutamate in the cytosol. Valine transaminase (EC 2.6.1.42, 2.6.1.6), encoded by k141_55_22 or k141_9_169.
- 3-Methyl-2-oxobutanoate + L-Alanine ⇌ Pyruvate + L-Valine in the cytosol. Valine-pyruvate aminotransferase (EC 2.6.1.66), encoded by k141_37_139.
- 2-Oxobutanoate + H+ + Pyruvate → (S)-2-Aceto-2-hydroxybutanoate + CO2 in the cytosol. 2-aceto-2-hydroxybutanoate synthase (EC 2.2.1.6), encoded by k141_36_25 or k141_48_3.
- H+ + 2 Pyruvate → (S)-2-Acetolactate + CO2 in the cytosol. Acetolactate synthase (EC 2.2.1.6), encoded by k141_36_25 or k141_48_3.
- 3-Methyl-2-oxobutanoate + Acetyl-CoA + H2O → 3-Carboxy-3-hydroxy-4-methylpentanoate + Coenzyme A + H+ in the cytosol. 2-isopropylmalate synthase (EC 2.3.3.13), no gene assigned.
- 2-Isopropylmaleate + H2O ⇌ 3-Carboxy-3-hydroxy-4-methylpentanoate in the cytosol. 2-isopropylmalate hydratase (EC 4.2.1.33), no gene assigned.
- 2 methylbutyraldehyde + Nicotinamide adenine dinucleotide - reduced ⇌ H+ + Isobutanol + Nicotinamide adenine dinucleotide in the cytosol. IBHH, encoded by k141_28_32.
- 2-Methyl-3-oxopropanoate + Coenzyme A + Nicotinamide adenine dinucleotide → CO2 + Nicotinamide adenine dinucleotide - reduced + Propanoyl-CoA in the cytosol. Methylmalonate semialdehyde dehydrogenase (EC 1.2.1.27), no gene assigned.
- L-Threonine → 2-Oxobutanoate + Ammonium in the cytosol. L-threonine deaminase (EC 4.3.1.19), encoded by k141_36_25 or k141_53_9.
- (R)-2,3-Dihydroxy-3-methylbutanoate → 3-Methyl-2-oxobutanoate + H2O in the cytosol. Dihydroxy-acid dehydratase (2,3-dihydroxy-3-methylbutanoate) (EC 4.2.1.9), no gene assigned.
- 3-Carboxy-2-hydroxy-4-methylpentanoate ⇌ 2-Isopropylmaleate + H2O in the cytosol. 3-isopropylmalate dehydratase (EC 4.2.1.33), no gene assigned.

Genes: k141_36_25, k141_48_3, k141_28_32, k141_9_169, k141_53_9, k141_55_22, k141_37_139